filtered-Reactions.tbl (DriesClose/Validation-PaRMMoSaHN): photorespiration II
Organism: an organism or community that the file does not name
7 reactions and 6 genes.

- NAD + Glycolate → H+ + Glyoxalate + NADH in the cytosol. Glycolate:NAD+ oxidoreductase (EC 1.1.1.29), encoded by HFBJIN_08140.
- NAD + Glycerate ⇌ H+ + NADH + Hydroxypyruvate in the cytosol. D-Glycerate:NAD+ 2-oxidoreductase (EC 1.1.1.29), encoded by HFBJIN_08140.
- 2-Phospho-D-glycerate ⇌ 3-Phosphoglycerate in the cytosol. 2-Phospho-D-glycerate 2,3-phosphomutase (EC 5.4.2.12), encoded by HFBJIN_03265 or HFBJIN_09090.
- Glycolate + Ubiquinone-8 → Glyoxalate + Ubiquinol-8 in the cytosol. Glycolate oxidase (EC 1.1.99.14), encoded by HFBJIN_01675 or HFBJIN_14925.
- H+ + FAD + Glycolate → Glyoxalate + FADH2 in the cytosol. Glycolate:(FAD) 2-oxidoreductase (EC 1.1.99.14), encoded by HFBJIN_01675 or HFBJIN_14925.
- H2O + Glycine + 5-10-Methylenetetrahydrofolate ⇌ L-Serine + Tetrahydrofolate in the cytosol. 5,10-Methylenetetrahydrofolate:glycine hydroxymethyltransferase (EC 2.1.2.1), encoded by HFBJIN_09645.
- L-Serine + H4MPT → H2O + Glycine + 5,10-Methylenetetrahydromethanopterin in the cytosol. 5,10-methylenetetrahydromethanopterin:glycine hydroxymethyltransferase (EC 2.1.2.1), encoded by HFBJIN_09645.